A KEGG organism pathway
Organism: Streptococcus pyogenes MGAS10394 (serotype M6) (Prokaryotes > Bacteria > Bacilli > Streptococcus)
Genes are placed on KEGG's reference pathway by orthology. The organism may not use every step.

[Interactions and regulation (reference wiring, genes placed by orthology)]
- M6_Spy1336 [agrC]/M6_Spy0235 [agrC]/M6_Spy0236 [agrC] activates M6_Spy0237 [agrA] by phosphorylation.
- M6_Spy0237 [agrA] induces expression of M6_Spy0237 [agrA] and M6_Spy1336 [agrC]/M6_Spy0235 [agrC]/M6_Spy0236 [agrC].
- Oxygen activates M6_Spy0936 [ciaH].
- M6_Spy0936 [ciaH] activates M6_Spy0937 [ciaR] by phosphorylation.
- M6_Spy0083 [comR] induces expression of M6_Spy0287 [comX1_2]/M6_Spy1626 [comX1_2].
- M6_Spy1395 [luxS] is linked to R-THMF (relation type not given).
- M6_Spy1444 [lacD]/M6_Spy1644 [lacD] inhibits M6_Spy1738 [ropB].
- M6_Spy1738 [ropB] induces expression of M6_Spy1735 [speB].

[Genes]
- M6_Spy1395: Autoinducer-2 production protein [K07173; EC 4.4.1.21]
- M6_Spy1704: Anthranilate synthase component II [K01658; EC 4.1.3.27]
- M6_Spy0467: Long-chain-fatty-acid--CoA ligase [K01897; EC 6.2.1.3]
- M6_Spy1336: Sensory transduction protein kinase [K07706; EC 2.7.13.3]
- M6_Spy0235: FasB [K07706; EC 2.7.13.3]
- M6_Spy0236: FasC [K07706; EC 2.7.13.3]
- M6_Spy0237: FasA [K07707]
- M6_Spy0188: Streptolysin O [K11031]
- M6_Spy0936: CiaH [K14982; EC 2.7.13.3]
- M6_Spy0937: CiaR [K14983]
- M6_Spy0280: OppA [K15580]
- M6_Spy0281: OppB [K15581]
- M6_Spy0282: OppC [K15582]
- M6_Spy0283: OppD [K15583]
- M6_Spy0284: OppF [K10823]
- M6_Spy0083: Transcriptional regulator [K20342]
- M6_Spy0287: Competence-specific sigma factor [K12296]
- M6_Spy1626: Competence-specific sigma factor [K12296]
- M6_Spy0433: Transcriptional regulator [K20373]
- M6_Spy0474: Transcriptional regulator [K20374]
- M6_Spy1710: Dipeptide-binding protein [K02035]
- M6_Spy1711: Dipeptide transport system permease protein dppB [K02033]
- M6_Spy1712: Dipeptide transport system permease protein dppC [K02034]
- M6_Spy1713: Dipeptide transport ATP-binding protein dppD [K02031]
- M6_Spy1714: Dipeptide transport ATP-binding protein dppF [K02032]
- M6_Spy1738: Transcriptional regulator [K20375]
- M6_Spy1735: Streptopain precursor [K01364; EC 3.4.22.10]
- M6_Spy1444: Tagatose-bisphosphate aldolase [K01635; EC 4.1.2.40]
- M6_Spy1644: Tagatose-bisphosphate aldolase [K01635; EC 4.1.2.40]
- M6_Spy0239: 60 kDa inner membrane protein YIDC [K03217]
- M6_Spy0323: 60 kDa inner membrane protein [K03217]
- M6_Spy1751: Protein translocase subunit secE [K03073]
- M6_Spy0440: Protein translocase subunit secG [K03075]
- M6_Spy0113: Protein translocase subunit secY [K03076]
- M6_Spy1685: Protein translocase subunit [K03210]
- M6_Spy1526: SecA [K03070; EC 7.4.2.8]
- M6_Spy0496: Cell division protein ftsY [K03110]
- M6_Spy0904: signal recognition particle subunit FFH [K03106; EC 3.6.5.4]

The pathway described above: Quorum sensing - Streptococcus pyogenes MGAS10394 (serotype M6)
KEGG pathway spa02024
Class: Cellular Processes > Cellular community - prokaryotes
